One subsystem of BiGGr 562_63090, a genome-scale metabolic model of Escherichia coli (genome 562.63090): 9 reactions and 9 genes.
The model file names no subsystems; reactions are grouped by the subsystem or pathway that their identifiers have in BiGG, VMH, KEGG or MetaCyc, so a group may be only a fragment of its pathway.

1. cytidine kinase (GTP)
   cytidine + GTP(4-) -> cytidine 5'-monophosphate(2-) + GDP(3-) + hydron  (cytosol)
   Genes: GHDALGHK_00509
   Rhea 28162

2. deoxyuridine phosphorylase
   2'-deoxyuridine + phosphate <-> 2-deoxy-alpha-D-ribose 1-phosphate(2-) + uracil  (cytosol)
   Genes: GHDALGHK_02599 or GHDALGHK_02597
   Rhea 22824

3. purine-nucleoside phosphorylase (Deoxyadenosine)
   2'-deoxyadenosine + phosphate <-> 2-deoxy-alpha-D-ribose 1-phosphate(2-) + adenine  (cytosol)
   Genes: GHDALGHK_02597
   Rhea 27742

4. uridine kinase (ATP:Uridine)
   ATP(4-) + uridine -> ADP(3-) + hydron + uridine 5'-monophosphate(2-)  (cytosol)
   Genes: GHDALGHK_00509
   Rhea 16825

5. Nucleoside triphosphate pyrophosphorylase (gtp)
   GTP(4-) + H2O -> guanosine 5'-monophosphate(2-) + hydron + diphosphate(3-)  (cytosol)
   Genes: GHDALGHK_02476 or GHDALGHK_04317
   Rhea 29391

6. ADPribose diphosphatase
   ADP-D-ribose(2-) + H2O -> adenosine 5'-monophosphate(2-) + 2 hydron + D-ribofuranose 5-phosphate(2-)  (cytosol)
   Genes: GHDALGHK_03714 or GHDALGHK_04052
   Rhea 10412

7. Nucleoside triphosphate pyrophosphorylase (itp)
   H2O + ITP(4-) -> hydron + IMP(2-) + diphosphate(3-)  (cytosol)
   Genes: GHDALGHK_04156
   Rhea 29399

8. Nucleoside triphosphate pyrophosphorylase (xtp)
   H2O + XTP(4-) -> hydron + diphosphate(3-) + 5'-xanthylate(2-)  (cytosol)
   Genes: GHDALGHK_04156
   Rhea 28610

9. pyridoxamine kinase
   ATP(4-) + pyridoxaminium(1+) -> ADP(3-) + hydron + pyridoxamine 5'-phosphate(1-)  (cytosol)
   Genes: GHDALGHK_00152
   Rhea 25104

Subsystem: Nucleotide Metabolism